Glutathione metabolism in Thiopseudomonas alkaliphila
Subsystem of KBase model GCF_001267175.1, a genome-scale metabolic model of Thiopseudomonas alkaliphila. It holds 5 reactions and 7 genes.
The model file names no subsystems; reactions are grouped by the subsystem or pathway that their identifiers have in BiGG, VMH, KEGG or MetaCyc, so a group may be only a fragment of its pathway.

reaction | equation | compartment | EC | gene rule | PMID
gamma-L-Glutamyl-L-cysteine:glycine ligase (ADP-forming) | ATP + Glycine + gamma-Glutamylcysteine => ADP + Phosphate + GSH + H+ | cytosol | 6.3.2.3 | gshB | -
glutathione gamma-glutamylaminopeptidase | H2O + GSH <=> L-Glutamate + Cys-Gly | cytosol | 2.3.2.2, 3.4.19.13 | ggt | -
L-Glutamate:L-cysteine gamma-ligase (ADP-forming) | ATP + L-Glutamate + L-Cysteine => ADP + Phosphate + H+ + gamma-Glutamylcysteine | cytosol | 6.3.2.2 | gshA | -
L-cysteinylglycine dipeptidase | H2O + Cys-Gly <=> Glycine + L-Cysteine | cytosol | 3.4.11.1, 3.4.11.2, 3.4.11.23 | map or AKN87_RS01210 or pepN | -
glutathione:NADP+ oxidoreductase | NADP + 2 GSH <=> NADPH + H+ + Oxidized glutathione | cytosol | 1.6.4.2, 1.8.1.7 | gorA | -

Genes: gshB, gshA, map, AKN87_RS01210, pepN, ggt, gorA